Pathway: Nicotinate and nicotinamide metabolism - Butyrate-producing bacterium SM4/1
KEGG pathway bprm00760
Organism: Butyrate-producing bacterium SM4/1 (Prokaryotes > Bacteria > Clostridia > unclassified Eubacteriales)
Genes are placed on KEGG's reference pathway by orthology. The organism may not use every step.
Only part of this genome's gene assignments is listed here.
Class: Metabolism > Metabolism of cofactors and vitamins

## Reactions
  Nicotinate D-ribonucleoside <=> Nicotinate. Nicotinate D-ribonucleoside + Orthophosphate <=> Nicotinate + alpha-D-Ribose 1-phosphate + H+ (R02295, EC 2.4.2.1). Catalysed by purine-nucleoside phosphorylase: CL3_10960.
  NAD+ => NADP+. ATP + NAD+ <=> ADP + NADP+ (R00104, EC 2.7.1.23). Catalysed by NAD+ kinase: CL3_29760.
  Nicotinamide-beta-riboside <=> Nicotinamide. Nicotinamide-beta-riboside + Orthophosphate <=> Nicotinamide + alpha-D-Ribose 1-phosphate (R02294, EC 2.4.2.1). Catalysed by purine-nucleoside phosphorylase: CL3_10960.
